Pentose phosphate pathway in Pseudomonas putida KT2440
Subsystem of RA3 (SystemsBioinformatics/pub-data), a genome-scale metabolic model of Pseudomonas putida KT2440. It holds 29 reactions and 48 genes.

1. D-glucose:quinone 1-oxidoreductase (R00305), EC 1.1.5.9
   D-Glucose + Quinone <-> D-Glucono-1,5-lactone + Hydroquinone (C15603)  (system)
   Genes: PP_1661

2. D-Glucono-1,5-lactone lactonohydrolase (R01519), EC 3.1.1.17
   H2O + D-Glucono-1,5-lactone <-> D-Gluconic acid  (system)
   Genes: PP_1170

3. ATP:D-Gluconate 6-phosphotransferase (R01737), EC 2.7.1.12
   ATP + D-Gluconic acid <-> ADP + 6-Phospho-D-gluconate  (system)
   Genes: PP_3416

4. 6-phospho-D-gluconate:NADP+ 2-oxidoreductase (decarboxylating) (R01528), EC 1.1.1.44, 1.1.1.351
   NADP+ + 6-Phospho-D-gluconate <-> NADPH + CO2 + H+ + D-Ribulose 5-phosphate  (system)
   Genes: PP_4043

5. D-ribose-5-phosphate aldose-ketose-isomerase (R01056), EC 5.3.1.6
   D-Ribose 5-phosphate <-> D-Ribulose 5-phosphate  (system)
   Genes: PP_5150

6. D-Ribulose-5-phosphate 3-epimerase (R01529), EC 5.1.3.1
   D-Ribulose 5-phosphate <-> D-Xylulose 5-phosphate  (system)
   Genes: PP_0415

7. sedoheptulose-7-phosphate:D-glyceraldehyde-3-phosphate glycolaldehyde transferase (R01641), EC 2.2.1.1
   D-Glyceraldehyde 3-phosphate + Sedoheptulose 7-phosphate <-> D-Ribose 5-phosphate + D-Xylulose 5-phosphate  (system)
   Genes: PP_4965

8. ATP:D-ribose-5-phosphate diphosphotransferase (R01049), EC 2.7.6.1
   ATP + D-Ribose 5-phosphate <-> AMP + 5-Phospho-alpha-D-ribose 1-diphosphate  (system)
   Genes: PP_0722 or PP_2744

9. ATP:D-ribose 5-phosphotransferase (R01051), EC 2.7.1.15
   ATP + D-Ribose <-> ADP + D-Ribose 5-phosphate  (system)
   Genes: PP_2458

10. D-Ribose 1,5-phosphomutase (R01057), EC 5.4.2.2, 5.4.2.7
   alpha-D-Ribose 1-phosphate <-> D-Ribose 5-phosphate  (system)
   Genes: PP_3578 or PP_1777 or PP_5288

11. beta-D-Fructose 6-phosphate:D-glyceraldehyde-3-phosphate glycolaldehyde transferase (R01830), EC 2.2.1.1
   D-Glyceraldehyde 3-phosphate + beta-D-Fructose 6-phosphate <-> D-Xylulose 5-phosphate + D-Erythrose 4-phosphate  (system)
   Genes: PP_4965

12. sedoheptulose-7-phosphate:D-glyceraldehyde-3-phosphate glyceronetransferase (R01827), EC 2.2.1.2
   D-Glyceraldehyde 3-phosphate + Sedoheptulose 7-phosphate <-> D-Erythrose 4-phosphate + beta-D-Fructose 6-phosphate  (system)
   Genes: PP_2168

13. 6-phospho-D-gluconate:NAD+ 2-oxidoreductase (decarboxylating) (R10221), EC 1.1.1.343, 1.1.1.351
   NAD+ + 6-Phospho-D-gluconate <-> NADH + CO2 + H+ + D-Ribulose 5-phosphate  (system)
   Genes: PP_4043

14. 6-Phospho-2-dehydro-D-gluconate:NAD+ 2-oxidoreductase (R02032), EC 1.1.1.43
   NAD+ + 6-Phospho-D-gluconate <-> NADH + H+ + 6-Phospho-2-dehydro-D-gluconate  (system)
   Genes: PP_3376 or PP_1261

15. 6-phospho-D-gluconate:NADP+ 2-oxidoreductase (R02034), EC 1.1.1.43
   NADP+ + 6-Phospho-D-gluconate <-> NADPH + H+ + 6-Phospho-2-dehydro-D-gluconate  (system)
   Genes: PP_3376 or PP_1261

16. 6-Phospho-D-glucono-1,5-lactone lactonohydrolase (R02035), EC 3.1.1.31
   H2O + D-Glucono-1,5-lactone 6-phosphate <-> 6-Phospho-D-gluconate  (system)
   Genes: PP_1023 or PP_2021

17. 6-Phospho-D-gluconate hydro-lyase(2-dehydro-3-deoxy-6-phospho-D-gluconate-forming) (R02036), EC 4.2.1.12
   6-Phospho-D-gluconate <-> H2O + 2-Dehydro-3-deoxy-6-phospho-D-gluconate  (system)
   Genes: PP_1010

18. ATP:2-dehydro-3-deoxy-D-gluconate 6-phosphotransferase (R01541), EC 2.7.1.45, 2.7.1.178
   ATP + 2-Dehydro-3-deoxy-D-gluconate <-> ADP + 2-Dehydro-3-deoxy-6-phospho-D-gluconate  (system)
   Genes: PP_3378

19. 2-dehydro-3-deoxy-6-phospho-D-gluconate D-glyceraldehyde-3-phosphate-lyase (pyruvate-forming) (R05605), EC 4.1.2.14, 4.1.2.55
   2-Dehydro-3-deoxy-6-phospho-D-gluconate <-> Pyruvate + D-Glyceraldehyde 3-phosphate  (system)
   Genes: PP_1024

20. D-gluconate:NADP+ 2-oxidoreductase (R01739), EC 1.1.1.215
   NADP+ + D-Gluconic acid <-> NADPH + H+ + 2-Keto-D-gluconic acid  (system)
   Genes: PP_3376 or PP_1261 or PP_4316

21. D-Gluconate:(acceptor) 2-oxidoreductase (R01741), EC 1.1.99.3
   FAD + D-Gluconic acid <-> FADH2 + 2-Keto-D-gluconic acid  (system)
   Genes: PP_3383 or PP_3384

22. beta-D-Glucose:NAD+ 1-oxoreductase (R01520), EC 1.1.1.47
   NAD+ + beta-D-Glucose <-> NADH + H+ + D-Glucono-1,5-lactone  (system)
   Genes: PP_1914 or PP_2783 or PP_1946 or PP_1953 or PP_1852 or PP_3926 or PP_3073 or PP_2794 or PP_1817 or PP_2002 or PP_2784 or PP_2723 or PP_3547 or PP_1951 or PP_2503 or PP_2175

23. beta-D-Glucose:NADP+ 1-oxoreductase (R01521), EC 1.1.1.47
   NADP+ + beta-D-Glucose <-> NADPH + H+ + D-Glucono-1,5-lactone  (system)
   Genes: PP_1914 or PP_2783 or PP_1946 or PP_1953 or PP_1852 or PP_3926 or PP_3073 or PP_2794 or PP_1817 or PP_2002 or PP_2784 or PP_2723 or PP_3547 or PP_1951 or PP_2503 or PP_2175

24. D-glucose:ubiquinone oxidoreductase (R06620), EC 1.1.5.2
   D-Glucose + Ubiquinone <-> D-Glucono-1,5-lactone + Ubiquinol  (system)
   Genes: PP_1444 or PP_3569

25. beta-D-glucose-6-phosphate:NADP+ 1-oxoreductase (R02736), EC 1.1.1.49, 1.1.1.363
   NADP+ + beta-D-Glucose 6-phosphate <-> NADPH + H+ + D-Glucono-1,5-lactone 6-phosphate  (system)
   Genes: PP_5351 or PP_4042 or PP_1022

26. beta-D-glucose-6-phosphate:NAD+ 1-oxidoreductase (R10907), EC 1.1.1.363, 1.1.1.388
   NAD+ + beta-D-Glucose 6-phosphate <-> NADH + H+ + D-Glucono-1,5-lactone 6-phosphate  (system)
   Genes: PP_5351 or PP_4042 or PP_1022

27. Deoxyribokinase (R02750), EC 2.7.1.15
   ADP + 2-Deoxy-D-ribose 5-phosphate <-> ATP + Deoxyribose  (system)
   Genes: PP_2458

28. ATP:ribose-1,5-bisphosphate phosphotransferase (R06836), EC 2.7.4.23
   ATP + D-Ribose 1,5-bisphosphate -> ADP + 5-Phospho-alpha-D-ribose 1-diphosphate  (system)
   Genes: PP_4469

29. ATP:(R)-glycerate 2-phosphotransferase (R08572), EC 2.7.1.165
   ATP + D-Glycerate <-> ADP + 2-Phospho-D-glycerate  (system)
   Genes: PP_3178 or PP_4300

Genes: PP_1661, PP_0722, PP_2744, PP_2458, PP_5150, PP_3578, PP_1777, PP_5288, PP_1170, PP_1914, PP_2783, PP_1946, PP_1953, PP_1852, PP_3926, PP_3073, PP_2794, PP_1817, PP_2002, PP_2784, PP_2723, PP_3547, PP_1951, PP_2503, PP_2175, PP_4043, PP_0415, PP_3378, PP_4965, PP_3416, PP_3376, PP_1261, PP_4316, PP_3383, PP_3384, PP_2168, PP_1023, PP_2021, PP_1010, PP_5351, PP_4042, PP_1022, PP_1024, PP_1444, PP_3569, PP_4469, PP_3178, PP_4300